Cardiolipin Biosynthesis CL(20:4(5Z,8Z,11Z,14Z)/18:1(9Z)/20:4(5Z,8Z,11Z,14Z)/20:4(5Z,8Z,11Z,14Z)) (SMP0029659, PW030536)

Organism: Homo sapiens
Category: Metabolic

Summary:
Cardiolipin (CL) is an important component of the inner mitochondrial membrane where it constitutes about 20% of the total lipid composition. It is essential for the optimal function of numerous enzymes that are involved in mitochondrial energy metabolism. (Wikipedia) Cardiolipin biosynthesis occurs mainly in the mitochondria, but there also exists an alternative synthesis route for CDP-diacylglycerol that takes place in the endoplasmic reticulum. This second route may supplement this pathway. All membrane-localized enzymes are coloured dark green in the image. First, dihydroxyacetone phosphate (or glycerone phosphate) from glycolysis is used by the cytosolic enzyme glycerol-3-phosphate dehydrogenase [NAD(+)] to synthesize sn-glycerol 3-phosphate. Second, the mitochondrial outer membrane enzyme glycerol-3-phosphate acyltransferase esterifies an acyl-group to the sn-1 position of sn-glycerol 3-phosphate to form 1-acyl-sn-glycerol 3-phosphate (lysophosphatidic acid or LPA). Third, the enzyme 1-acyl-sn-glycerol-3-phosphate acyltransferase converts LPA into phosphatidic acid (PA or 1,2-diacyl-sn-glycerol 3-phosphate) by esterifying an acyl-group to the sn-2 position of the glycerol backbone. PA is then transferred to the inner mitochondrial membrane to continue cardiolipin synthesis. Fourth, magnesium-dependent phosphatidate cytidylyltransferase catalyzes the conversion of PA into CDP-diacylglycerol. Fifth, CDP-diacylglycerol--glycerol-3-phosphate 3-phosphatidyltransferase synthesizes phosphatidylglycerophosphate (PGP). Sixth, phosphatidylglycerophosphatase and protein-tyrosine phosphatase dephosphorylates PGP to form phosphatidylglycerol (PG). Last, cardiolipin synthase catalyzes the synthesis of cardiolipin by transferring a phosphatidyl group from a second CDP-diacylglycerol to PG. It requires a divalent metal cation cofactor.

Proteins:
Phosphatidate cytidylyltransferase 2 (CDS2, O95674); Cardiolipin synthase (CRLS1, Q9UJA2); CDP-diacylglycerol--glycerol-3-phosphate 3-phosphatidyltransferase, mitochondrial (PGS1, Q32NB8); Glycerol-3-phosphate acyltransferase 1, mitochondrial (GPAM, Q9HCL2); Glycerol-3-phosphate dehydrogenase [NAD(+)], cytoplasmic (GPD1, P21695); Phosphatidylglycerophosphatase and protein-tyrosine phosphatase 1 (PTPMT1, Q8WUK0); 1-acyl-sn-glycerol-3-phosphate acyltransferase epsilon (AGPAT5, Q9NUQ2)

Metabolites:
Arachidonyl-CoA; CDP-DG(20:4(5Z,8Z,11Z,14Z)/18:1(9Z)); CDP-DG(20:4(5Z,8Z,11Z,14Z)/20:4(5Z,8Z,11Z,14Z)); CL(20:4(5Z,8Z,11Z,14Z)/18:1(9Z)/20:4(5Z,8Z,11Z,14Z)/20:4(5Z,8Z,11Z,14Z)); Coenzyme A; Cytidine monophosphate; Cytidine triphosphate; Dihydroxyacetone phosphate; Glycerol 3-phosphate; Hydrogen Ion; LPA(20:4(5Z,8Z,11Z,14Z)/0:0); NAD; NADH; Oleoyl-CoA; PA(20:4(5Z,8Z,11Z,14Z)/18:1(9Z)); PG(20:4(5Z,8Z,11Z,14Z)/18:1(9Z)); PGP(20:4(5Z,8Z,11Z,14Z)/18:1(9Z)); Phosphate; Pyrophosphate; Water

Reactions:
1. NADH + Dihydroxyacetone phosphate + Hydrogen Ion => NAD + Glycerol 3-phosphate; catalyst: Glycerol-3-phosphate dehydrogenase [NAD(+)], cytoplasmic (GPD1)
2. Arachidonyl-CoA + Glycerol 3-phosphate => Coenzyme A + LPA(20:4(5Z,8Z,11Z,14Z)/0:0); catalyst: Glycerol-3-phosphate acyltransferase 1, mitochondrial (GPAM)
3. LPA(20:4(5Z,8Z,11Z,14Z)/0:0) + Oleoyl-CoA => Coenzyme A + PA(20:4(5Z,8Z,11Z,14Z)/18:1(9Z)); catalyst: 1-acyl-sn-glycerol-3-phosphate acyltransferase epsilon (AGPAT5)
4. PA(20:4(5Z,8Z,11Z,14Z)/18:1(9Z)) + Cytidine triphosphate => CDP-DG(20:4(5Z,8Z,11Z,14Z)/18:1(9Z)) + Pyrophosphate; catalyst: Phosphatidate cytidylyltransferase 2 (CDS2); EC 2.7.7.41
5. CDP-DG(20:4(5Z,8Z,11Z,14Z)/18:1(9Z)) + Glycerol 3-phosphate => Cytidine monophosphate + PGP(20:4(5Z,8Z,11Z,14Z)/18:1(9Z)); catalyst: CDP-diacylglycerol--glycerol-3-phosphate 3-phosphatidyltransferase, mitochondrial (PGS1); EC 2.7.8.5
6. Water + PGP(20:4(5Z,8Z,11Z,14Z)/18:1(9Z)) => Phosphate + PG(20:4(5Z,8Z,11Z,14Z)/18:1(9Z)); catalyst: Phosphatidylglycerophosphatase and protein-tyrosine phosphatase 1 (PTPMT1)
7. CDP-DG(20:4(5Z,8Z,11Z,14Z)/20:4(5Z,8Z,11Z,14Z)) + PG(20:4(5Z,8Z,11Z,14Z)/18:1(9Z)) => Cytidine monophosphate + CL(20:4(5Z,8Z,11Z,14Z)/18:1(9Z)/20:4(5Z,8Z,11Z,14Z)/20:4(5Z,8Z,11Z,14Z)); catalyst: Cardiolipin synthase (CRLS1)

Linked pathways:
Glycolysis via Dihydroxyacetone phosphate

References:
PMID 16678169, PMID 21173190, PMID 22409430, PMID 18238778, PMID 16460752, PMID 24549054, PMID 7772607, PMID 14702039, PMID 17974005